One subsystem of AGORA2 Salmonella enterica subsp enterica serovar Enteritidis str 607308 9, a genome-scale metabolic model of Salmonella enterica subsp enterica serovar Enteritidis str 607308 9, version 2.01: 24 reactions and 18 genes.

- 2-Octaprenyl-3-methyl-6-methoxy-1,4-benzoquinone + NADPH + O2 -> H2O + NADP+ + 2-Octaprenyl-3-methyl-5-hydroxy-6-methoxy-1,4-benzoquinone in the cytosol. oxidoreductase (EC 1.14.13.-), encoded by 891412.3.4307_16.peg. MetaNetX MNXR60025.
- S-Adenosyl-L-methionine + 2-Octaprenyl-3-methyl-5-hydroxy-6-methoxy-1,4-benzoquinone <-> S-Adenosyl-L-homocysteine + Ubiquinone-8 in the cytosol. 3-demethylubiquinone-9 3-o-methyltransferase (EC 2.1.1.64), encoded by 891412.3.4037_11.peg or 891412.3.4037_11.peg or 891412.3.627_11.peg or 891412.3.627_11.peg. MetaNetX MNXR85363.
- 2-Demethylmenaquinone 8 + S-Adenosyl-L-methionine <-> S-Adenosyl-L-homocysteine + H+ + Menaquinone 8 in the cytosol. S-adenosylmethione:2-demthylmenaquinone methyltransferase (menaquinone 8), encoded by 891412.3.67.peg. MetaNetX MNXR68360.
- 2-Demethylmenaquinol 8 + S-Adenosyl-L-methionine -> S-Adenosyl-L-homocysteine + H+ + Menaquinol 8 in the cytosol. S-adenosylmethione:2-demthylmenaquinole methyltransferase (menaquinone 8) (EC 2.1.1.163), no gene assigned. MetaNetX MNXR710.
- chorismate -> 4-hydroxybenzoate + Pyruvate in the cytosol. Chorismate pyruvate lyase (EC 4.1.3.40), encoded by 891412.3.1666_1.peg. MetaNetX MNXR1161.
- 4-hydroxybenzoate + all-trans-Octaprenyl diphosphate -> 3-Octaprenyl-4-hydroxybenzoate + Diphosphate in the cytosol. Hydroxybenzoate octaprenyltransferase (EC 2.5.1.39), encoded by 891412.3.1665_4.peg. MetaNetX MNXR55621.
- 3-Octaprenyl-4-hydroxybenzoate + H+ -> 2-Octaprenylphenol + CO2 in the cytosol. Octaprenyl-hydroxybenzoate decarboxylase (EC 4.1.1.-), encoded by 891412.3.75_6.peg. MetaNetX MNXR3978.
- 2-Octaprenylphenol + H+ + NADPH + O2 -> 2-Octaprenyl-6-hydroxyphenol + H2O + NADP+ in the cytosol. R04987 (EC 1.14.13.-), encoded by 891412.3.2467.peg. MetaNetX MNXR15867.
- 2-Octaprenyl-6-hydroxyphenol + S-Adenosyl-L-methionine -> 2-Octaprenyl-6-methoxyphenol + S-Adenosyl-L-homocysteine + H+ in the cytosol. 2-octaprenyl-6-hydroxyphenol methylase (EC 2.1.1.222, 2.1.1.64), encoded by 891412.3.4037_11.peg or 891412.3.4037_11.peg or 891412.3.627_11.peg or 891412.3.627_11.peg. MetaNetX MNXR3953.
- 2-Octaprenyl-6-methoxyphenol + O2 -> 2-Octaprenyl-6-methoxy-1,4-benzoquinone + H2O in the cytosol. 2-octaprenyl-6-methoxyphenol hydroxylase (EC 1.14.13.-), encoded by 891412.3.2468.peg. MetaNetX MNXR80794.
- 2-Octaprenyl-6-methoxyphenol + 2 ATP + 3 H2O + NAD+ -> 2-Octaprenyl-6-methoxy-1,4-benzoquinol + 2 ADP + 3 H+ + NADH + 2 phosphate in the cytosol. 2-octaprenyl-6-methoxyphenol hydroxylase (anaerobic) (EC 1.14.13.-), no gene assigned.
- 2-Octaprenyl-6-methoxy-1,4-benzoquinol + S-Adenosyl-L-methionine -> 2-Octaprenyl-3-methyl-6-methoxy- 1,4-benzoquinol + S-Adenosyl-L-homocysteine + H+ in the cytosol. 2-Octaprenyl-6-methoxy-benzoquinol methylase (EC 2.1.1.201), no gene assigned. MetaNetX MNXR69584.
- 2-Octaprenyl-3-methyl-6-methoxy- 1,4-benzoquinol + 2 ATP + 3 H2O + NAD+ -> 2-Octaprenyl-3-methyl-5-hydroxy-6-methoxy-1,4-benzoquinol + 2 ADP + 3 H+ + NADH + 2 phosphate in the cytosol. 2-Octaprenyl-3-methyl-6-methoxy-1,4-benzoquinol hydroxylase (anaerobic) (EC 1.14.13.-), no gene assigned. MetaNetX MNXR69587.
- 2-Octaprenyl-3-methyl-5-hydroxy-6-methoxy-1,4-benzoquinol + S-Adenosyl-L-methionine -> S-Adenosyl-L-homocysteine + H+ + Ubiquinol-8 in the cytosol. 3-Dimethylubiquinonol 3-methyltransferase (EC 2.1.1.64), no gene assigned. MetaNetX MNXR1632.
- 2-Octaprenylphenol + 2 ATP + 3 H2O + NAD+ -> 2-Octaprenyl-6-hydroxyphenol + 2 ADP + 3 H+ + NADH + 2 phosphate in the cytosol. 2-Octaprenylphenol hydroxylase (anaerobic), no gene assigned. MetaNetX MNXR3981.
- chorismate <-> Isochorismate in the cytosol. isochorismate synthase (EC 5.4.99.6), encoded by 891412.3.662.peg. MetaNetX MNXR3070.
- 2-Oxoglutarate + H+ + Isochorismate -> 2-Succinyl-5-enolpyruvyl-6-hydroxy-3-cyclohexene-1-carboxylate + CO2 in the cytosol. 2-succinyl-5-enolpyruvyl-6-hydroxy-3-cyclohexene-1-carboxylic-acid synthase (EC 2.2.1.9), encoded by 891412.3.661.peg. MetaNetX MNXR57284.
- 2-Succinyl-5-enolpyruvyl-6-hydroxy-3-cyclohexene-1-carboxylate -> 2-Succinyl-6-hydroxy-2,4-cyclohexadiene-1-carboxylate + Pyruvate in the cytosol. 2-succinyl-6-hydroxy-2,4-cyclohexadiene-1-carboxylate synthase (EC 4.2.99.20), encoded by 891412.3.660.peg. MetaNetX MNXR57288.
- 2-Succinyl-6-hydroxy-2,4-cyclohexadiene-1-carboxylate -> H2O + o-Succinylbenzoate in the cytosol. O-succinylbenzoate-CoA synthase (EC 4.2.1.-), encoded by 891412.3.658.peg. MetaNetX MNXR4945.
- ATP + CoA + o-Succinylbenzoate -> AMP + Diphosphate + O-Succinylbenzoyl-CoA in the cytosol. o-succinylbenzoate-CoA ligase (EC 6.2.1.26), encoded by 891412.3.657.peg. MetaNetX MNXR4944.
- H+ + O-Succinylbenzoyl-CoA -> 1,4-Dihydroxy-2-naphthoyl-CoA + H2O in the cytosol. 1,4-dihydroxy-2-naphthoyl-CoA synthase, encoded by SEEE3089_RS27350.
- 1,4-Dihydroxy-2-naphthoyl-CoA + H2O -> CoA + 1,4-Dihydroxy-2-naphthoate + H+ in the cytosol. 1,4-dihydroxy-2-naphthoyl-CoA hydrolase, encoded by 891412.3.1957.peg.
- 1,4-Dihydroxy-2-naphthoate + all-trans-Octaprenyl diphosphate -> 2-Demethylmenaquinone 8 + CO2 + H+ + Diphosphate in the cytosol. 1,4-dihydroxy-2-naphthoate octaprenyltransferase, encoded by 891412.3.1814.peg.
- O-Succinylbenzoyl-CoA -> CoA + 1,4-Dihydroxy-2-naphthoate in the cytosol. naphthoate synthase (EC 4.1.3.36), encoded by 891412.3.659.peg. MetaNetX MNXR3857.

Subsystem: Ubiquinone and other terpenoid-quinone biosynthesis